One subsystem of AGORA2 Salmonella enterica subsp enterica serovar Typhi str Ty21a, a genome-scale metabolic model of Salmonella enterica subsp enterica serovar Typhi str Ty21a, version 2.01: 8 reactions and 17 genes.

reaction | equation | compartment | EC | gene rule | PMID
N-acetylglutamate synthase | Acetyl-CoA + L-glutamate → N-acetyl-L-glutamate(2-) + CoA + H+ | cytosol | 2.3.1.1 | 527001.3.3091_1.peg | -
Acetylornithine deacetylase, reversible | N(2)-acetyl-L-ornithine + H2O ⇌ Acetate + Ornithine | cytosol | 3.5.1.14, 3.5.1.16 | 527001.3.1282_10.peg or 527001.3.2866.peg or 527001.3.4326.peg | -
Glycine Amidinotransferase, Cytosolic | L-arginine + Glycine ⇌ guanidinoacetic acid + Ornithine | cytosol | 2.1.4.1 | WP_001072452.1 or TY21A_RS01960 or TY21A_RS00035 or TY21A_RS17870 or WP_000130175.1 | -
ornithine carbamoyltransferase | Carbamoyl phosphate + Ornithine ⇌ L-citrulline + H+ + phosphate | cytosol | 2.1.3.3 | 527001.3.4809_21.peg or 527001.3.4816_21.peg | -
Ornithine Decarboxylase | H+ + Ornithine → CO2 + Putrescine | cytosol | 4.1.1.17 | WP_000056585.1 or TY21A_RS14875 or WP_000132306.1 or TY21A_RS02565 | -
Spermidine Synthase | S-Adenosylmethioninamine + Putrescine → 5-Methylthioadenosine + H+ + Spermidine | cytosol | 2.5.1.16 | TY21A_RS00860 | -
N-acetyl-g-glutamyl-phosphate reductase | 2-acetamido-5-oxopentanoate + NADP+ + phosphate ⇌ N-acetyl-L-gamma-glutamyl phosphate(3-) + H+ + NADPH | cytosol | 1.2.1.38 | 527001.3.3721.peg | -
L-Glutamate 5-Semialdehyde Dehydratase (Spontaneous) | L-Glutamate 5-semialdehyde → 1-Pyrroline-5-carboxylate + H2O + H+ | cytosol | - | - | -

Genes: 527001.3.3091_1.peg, 527001.3.1282_10.peg, 527001.3.2866.peg, 527001.3.4326.peg, 527001.3.3721.peg, WP_001072452.1, TY21A_RS01960, TY21A_RS00035, TY21A_RS17870, WP_000130175.1, 527001.3.4809_21.peg, 527001.3.4816_21.peg, WP_000056585.1, TY21A_RS14875, WP_000132306.1, TY21A_RS02565, TY21A_RS00860

Subsystem: Urea cycle